Path2Models BMID000000142695: Sulfur metabolism
Organism: Ruminococcus champanellensis (strain DSM 18848 / JCM 17042 / 18P13)
5 reactions and 4 genes.
The model assigns no subsystems; reactions are grouped by the KEGG pathway of their KEGG reaction, so a group may be only a fragment of its pathway. Arrows are two-way because the pipeline did not curate directions.

reaction | equation | compartment | EC | gene rule | PMID
O3-acetyl-L-serine:hydrogen-sulfide 2-amino-2-carboxyethyltransferase | acetate + L-cysteine zwitterion <=> O-acetyl-L-serine zwitterion + hydrogen sulfide | intracellular | 2.5.1.47, 2.5.1.49, 2.5.1.65, 4.2.99.8 | cysK or RUM_RS10300 | -
adenosine 3',5'-bisphosphate,sulfite:oxidized-thioredoxin oxidoreductase (3'-phosphoadenosine-5'-phosphosulfate -forming) | H(+) + thioredoxin disulfide + adenosine 3',5'-bisphosphate + HSO(3)(-) <=> thioredoxin + 3'-phosphoadenosine-5'-phosphosulfate | intracellular | 1.8.4.8 | RUM_RS03295 | -
ATP:sulfate adenylyltransferase | H(+) + ATP + sulfate <=> diphosphate(3-) + adenosine 5'-phosphosulfate | intracellular | 2.7.7.4 | RUM_RS08355 | -
ADP:sulfate adenylyltransferase | H(+) + sulfate + ADP <=> adenosine 5'-phosphosulfate + phosphate | intracellular | 2.7.7.5 | RUM_RS08355 | -
Adenylylsulfate sulfohydrolase | H2O + adenosine 5'-phosphosulfate <=> 2 H(+) + AMP + sulfate | intracellular | 3.6.2.1 | RUM_RS08355 | -

Genes: RUM_RS08355, cysK, RUM_RS10300, RUM_RS03295